Lactobacillus nagelii DSM 13675 (Tjmoutinho/Lactobacillus): Reactions with no subsystem (part 2 of 2)
Organism: Liquorilactobacillus nagelii DSM 13675
295 reactions and 221 genes.

148. D-glucose-6-phosphate aldose-ketose-isomerase (rxn00558_c), EC 5.3.1.9
   D-glucose-6-phosphate <=> D-fructose-6-phosphate  (cytosol)
   Genes: 1122150_._3_._peg_._1285

149. Maltodextrin glucosidase (maltoheptaose) (rxn08936_c)
   H2O + Maltoheptaose <=> D-Glucose + Maltohexaose  (cytosol)
   Genes: 1122150_._3_._peg_._1233 or 1122150_._3_._peg_._519

150. beta-glucosidase (methyl-alpha-D-glucoside) (rxn09978_c), EC 3.2.1.21
   H2O + alpha-Methyl-D-glucoside <=> D-Glucose + Methanol  (cytosol)
   Genes: 1122150_._3_._peg_._685 or 1122150_._3_._peg_._691

151. beta-glucosidase (rxn09979_c), EC 3.2.1.21
   H2O + beta-Methylglucoside <=> D-Glucose + Methanol  (cytosol)
   Genes: 1122150_._3_._peg_._685 or 1122150_._3_._peg_._691

152. Gal-beta1->3GalNAc-beta1->4Gal-beta1->4Glc-beta1->1'Cer galactohydrolase (rxn03462_c), EC 3.2.1.23
   H2O + GA1 <=> Galactose + GA2  (cytosol)
   Genes: 1122150_._3_._peg_._758

153. rxn06752 (rxn06752_c), EC 3.2.1.18
   H2O + GM2 <=> Neu5Ac + GA2  (cytosol)
   Genes: 1122150_._3_._peg_._685 or 1122150_._3_._peg_._691

154. rxn06394 (rxn06394_c), EC 3.2.1.18
   Neu5Ac + LacCer <=> H2O + GM3  (cytosol)
   Genes: 1122150_._3_._peg_._685 or 1122150_._3_._peg_._691

155. rxn03467 (rxn03467_c), EC 3.2.1.18
   H2O + GT1b <=> Neu5Ac + GD1b  (cytosol)
   Genes: 1122150_._3_._peg_._685 or 1122150_._3_._peg_._691

156. rxn06760 (rxn06760_c), EC 3.2.1.18
   Neu5Ac + GM1 <=> H2O + GD1a  (cytosol)
   Genes: 1122150_._3_._peg_._685 or 1122150_._3_._peg_._691

157. rxn03185 (rxn03185_c), EC 2.4.99.8
   CMP-N-acetylneuraminate + GD1a <=> CMP + H+ + GT1b  (cytosol)
   Genes: 1122150_._3_._peg_._1518

158. rxn06759 (rxn06759_c), EC 2.4.99.8
   CMP-N-acetylneuraminate + GM1 <=> CMP + H+ + GD1b  (cytosol)
   Genes: 1122150_._3_._peg_._1518

159. ATP:nucleoside-phosphate phosphotransferase (rxn05814_c), EC 2.7.4.4
   ATP + Nucleoside phosphate <=> ADP + NDP  (cytosol)
   Genes: 1122150_._3_._peg_._238

160. myristoyl-lipoteichoic acid synthesis (n=24), unlinked, D-alanine substituted (rxn10317_c)
   24 ATP + 24 D-Alanine + Myristoyllipoteichoic acid (n=24), linked, unsubstituted => 24 PPi + 24 AMP + 50 H+ + Myristoyllipoteichoic acid (n=24), linked, D-alanine substituted  (cytosol)
   Genes: 1122150_._3_._peg_._1252

161. L-Serine hydro-lyase (adding homocysteine) (rxn00953_c), EC 4.2.1.22
   L-Serine + Homocysteine <=> H2O + Cystathionine  (cytosol)
   Genes: 1122150_._3_._peg_._1581 or 1122150_._3_._peg_._1581

162. Methyltransferase (rxn11944_c), EC 2.1.1.-
   S-Adenosyl-L-methionine + Tetrahydropteroyltri-L-glutamate => S-Adenosyl-homocysteine + H+ + 5-Methyltetrahydropteroyltri-L-glutamate  (cytosol)
   Genes: 1122150_._3_._peg_._955

163. S-Adenosyl-L-methionine:unsaturated-phospholipid methyltransferase (methenylating) (rxn06372_c), EC 2.1.1.16
   S-Adenosyl-L-methionine + Phospholipid olefinic fatty acid <=> S-Adenosyl-homocysteine + H+ + Phospholipid methylene fatty acid  (cytosol)
   Genes: 1122150_._3_._peg_._390

164. diacylglycerol kinase (n-C14:1) (rxn08296_c), EC 2.7.1.107
   ATP + 1,2-Diacyl-sn-glycerol ditetradec-7-enoyl <=> ADP + 1,2-ditetradec-7-enoyl-sn-glycerol 3-phosphate  (cytosol)
   Genes: 1122150_._3_._peg_._1574

165. CDP-diacylglycerol synthetase (n-C14:1) (rxn08308_c), EC 2.7.7.41
   CTP + 1,2-ditetradec-7-enoyl-sn-glycerol 3-phosphate <=> PPi + H+ + CDP-1,2-ditetradec-7-enoylglycerol  (cytosol)
   Genes: 1122150_._3_._peg_._1534

166. O3-acetyl-L-serine:thiosulfate 2-amino-2-carboxyethyltransferase (reducing, L-cysteine-forming) (rxn05733_c), EC 2.5.1.47, 2.5.1.49
   H2S2O3 + O-Acetyl-L-serine + trdrd => Acetate + H+ + Sulfite + L-Cysteine + trdox  (cytosol)
   Genes: 1122150_._3_._peg_._520

167. citrate oxaloacetate-lyase (forming acetate from the pro-S carboxymethyl group of citrate) (rxn00265_c), EC 4.1.3.6
   Citrate <=> Acetate + Oxaloacetate  (cytosol)
   Genes: 1122150_._3_._peg_._1948 or 1122150_._3_._peg_._1947 or 1122150_._3_._peg_._1949

168. NADH dehydrogenase (menaquinone-8 & 0 protons) (rxn08971_c), EC 1.6.5.3
   NADH + H+ + Menaquinone 8 => NAD + Menaquinol 8  (cytosol)
   Genes: 1122150_._3_._peg_._2335

169. quinone reductase (rxn08976_c), EC 1.6.5.2, 1.6.5.3
   NADH + H+ + 2-Demethylmenaquinone 8 => NAD + 2-Demethylmenaquinol 8  (cytosol)
   Genes: 1122150_._3_._peg_._2335

170. rxn02687 (rxn02687_c), EC 1.1.1.379, 1.2.1.-
   NAD + (R)-Mandelate <=> NADH + H+ + Benzoylformate  (cytosol)
   Genes: 1122150_._3_._peg_._1910

171. ATP:sedoheptulose 1-phosphotransferase (rxn02703_c), EC 2.7.1.3
   ATP + Volemulose <=> ADP + Sedoheptulose 1-phosphate  (cytosol)
   Genes: 1122150_._3_._peg_._2455

172. reduced-riboflavin:NAD+ oxidoreductase (rxn08521_c), EC 1.5.1.30, 1.5.1.41
   NADH + 2 H+ + Riboflavin <=> NAD + Reduced riboflavin  (cytosol)
   Genes: 1122150_._3_._peg_._1515

173. 2-Acetolactate carboxy-lyase (rxn02113_c), EC 4.1.1.5
   H+ + ALCTT => CO2 + ACTN  (cytosol)
   Genes: 1122150_._3_._peg_._562

174. NAD kinase (dTTP) (rxn10060_c), EC 2.7.1.23
   NAD + TTP <=> NADP + H+ + dTDP  (cytosol)
   Genes: 1122150_._3_._peg_._2043

175. methionyl aminopeptidase (rxn12638_c)
   H2O + gly-pro-L => Glycine + L-Proline  (cytosol)
   Genes: (1122150_._3_._peg_._1904 or 1122150_._3_._peg_._2144) or 1122150_._3_._peg_._1511

176. FACOAL150(anteiso) (rxn05248_c), EC 6.2.1.3
   ATP + CoA + fa4 => PPi + AMP + fa4coa  (cytosol)
   Genes: 1122150_._3_._peg_._677

177. lactate oxidation (rxn08792_c), EC 1.1.2.3
   L-Lactate + Ubiquinone-8 => Pyruvate + Ubiquinol-8  (cytosol)
   Genes: 1122150_._3_._peg_._1142 or 1122150_._3_._peg_._1272 or 1122150_._3_._peg_._1776

178. 2-Acetolactate pyruvate-lyase (carboxylating) (rxn02185_c), EC 2.2.1.6
   TPP + ALCTT <=> Pyruvate + 2-Hydroxyethyl-ThPP  (cytosol)
   Genes: 1122150_._3_._peg_._2508

179. isopentadecanoyl-Diacylglycerol kinase (rxn10256_c), EC 2.7.1.107
   ATP + 1,2-Diisopentadecanoyl-sn-glycerol <=> ADP + 1,2-diisopentadecanoyl-sn-glycerol 3-phosphate  (cytosol)
   Genes: 1122150_._3_._peg_._1574

180. isopentadecanoyl-phosphatidate cytidylyltransferase (rxn10223_c), EC 2.7.7.41
   CTP + 1,2-diisopentadecanoyl-sn-glycerol 3-phosphate <=> PPi + H+ + CDP-1,2-diisopentadecanoylglycerol  (cytosol)
   Genes: 1122150_._3_._peg_._1534

181. Biuret amidohydrolase (rxn03848_c), EC 3.5.1.84
   H2O + H+ + Biuret <=> CO2 + NH3 + Urea  (cytosol)
   Genes: 1122150_._3_._peg_._1349

182. diacylglycerol kinase (n-C18:1) (rxn08300_c), EC 2.7.1.107
   ATP + 1,2-Diacyl-sn-glycerol dioctadec-11-enoyl <=> ADP + 1,2-dioctadec-11-enoyl-sn-glycerol 3-phosphate  (cytosol)
   Genes: 1122150_._3_._peg_._1574

183. CDP-diacylglycerol synthetase (n-C18:1) (rxn08312_c), EC 2.7.7.41
   CTP + 1,2-dioctadec-11-enoyl-sn-glycerol 3-phosphate <=> PPi + H+ + CDP-1,2-dioctadec-11-enoylglycerol  (cytosol)
   Genes: 1122150_._3_._peg_._1534

184. diacylglycerol kinase (n-C16:0) (rxn08297_c), EC 2.7.1.107
   ATP + 1,2-Diacyl-sn-glycerol dihexadecanoyl <=> ADP + 1,2-dihexadecanoyl-sn-glycerol 3-phosphate  (cytosol)
   Genes: 1122150_._3_._peg_._1574

185. CDP-diacylglycerol synthetase (n-C16:0) (rxn08309_c), EC 2.7.7.41
   CTP + 1,2-dihexadecanoyl-sn-glycerol 3-phosphate <=> PPi + H+ + CDP-1,2-dihexadecanoylglycerol  (cytosol)
   Genes: 1122150_._3_._peg_._1534

186. isopentadecanoyl-lipoteichoic acid synthesis (n=24), unlinked, D-alanine substituted (rxn10322_c)
   24 ATP + 24 D-Alanine + Isopentadecanoyllipoteichoic acid (n=24), linked, unsubstituted => 24 PPi + 24 AMP + 48 H+ + Isopentadecanoyllipoteichoic acid (n=24), linked, D-alanine substituted  (cytosol)
   Genes: 1122150_._3_._peg_._1252

187. 14-methyl-trans-pentadec-2-enoyl-ACP:NAD+ oxidoreductase (A-specific) (rxn05450_c), EC 1.3.1.0
   NADH + H+ + 14-methyl-trans-pentadec-2-enoyl-ACP => NAD + 14-methyl-pentadecanoyl-ACP  (cytosol)
   Genes: 1122150_._3_._peg_._1997

188. Undecaprenyl-diphospho-N-acetylmuramoyl-(N-acetylglucosamine)- (rxn03406_c), EC 6.3.1.2
   ATP + NH3 + Undecaprenyl-diphospho-N-acetylmuramoyl-(N-acetylglucosamine)-L-alanyl-D-glutamyl-L-lysyl-D-alanyl-D-alanine => ADP + Phosphate + H+ + Undecaprenyl-diphospho-N-acetylmuramoyl-(N-acetylglucosamine)-L-alanyl-D-glutaminyl-L-lysyl-D-alanyl-D-alanine  (cytosol)
   Genes: 1122150_._3_._peg_._236

189. 10-methyl-trans-undec-2-enoyl-ACP:NAD+ oxidoreductase (A-specific) (rxn05448_c), EC 1.3.1.0
   NADH + H+ + 10-methyl-trans-undec-2-enoyl-ACP => NAD + 10-methyl-undecanoyl-ACP  (cytosol)
   Genes: 1122150_._3_._peg_._1997

190. 10-methyl-undecanoyl-ACP:malonyl-[acyl-carrier-protein] C-acyltransferase (decarboxylating) (rxn05425_c), EC 2.3.1.0
   Malonyl-acyl-carrierprotein- + 10-methyl-undecanoyl-ACP => CO2 + ACP + 12-methyl-3-oxo-tridecanoyl-ACP  (cytosol)
   Genes: (1122150_._3_._peg_._2007 or 1122150_._3_._peg_._469) and 1122150_._3_._peg_._2003

191. 6-methyl-trans-hept-2-enoyl-ACP:NAD+ oxidoreductase (A-specific) (rxn05446_c), EC 1.3.1.0
   NADH + H+ + 6-methyl-trans-hept-2-enoyl-ACP => NAD + 6-methyl-heptanoyl-ACP  (cytosol)
   Genes: 1122150_._3_._peg_._1997

192. 6-methyl-heptanoyl-ACP:malonyl-[acyl-carrier-protein] C-acyltransferase (decarboxylating) (rxn05417_c), EC 2.3.1.0
   Malonyl-acyl-carrierprotein- + 6-methyl-heptanoyl-ACP => CO2 + ACP + 8-methyl-3-oxo-nonanoyl-ACP  (cytosol)
   Genes: (1122150_._3_._peg_._2007 or 1122150_._3_._peg_._469) and 1122150_._3_._peg_._2003

193. guanylate kinase (GMP:dATP) (rxn09562_c)
   H+ + dATP + GMP <=> GDP + dADP  (cytosol)
   Genes: 1122150_._3_._peg_._238

194. rxn03282 (rxn03282_c), EC 1.1.1.1
   NAD + 5beta-Cholestane-3alpha,7alpha,26-triol <=> NADH + H+ + 3alpha,7alpha-Dihydroxy-5beta-cholestan-26-al  (cytosol)
   Genes: 1122150_._3_._peg_._1058 or 1122150_._3_._peg_._1799 or 1122150_._3_._peg_._663 or 1122150_._3_._peg_._710

195. Isomaltose 6-alpha-D-glucanohydrolase (rxn01259_c), EC 3.2.1.10
   H2O + Brachiose => 2 D-Glucose  (cytosol)
   Genes: 1122150_._3_._peg_._1233 or 1122150_._3_._peg_._519

196. RNA transcription (rxn13784_c)
   => RNA transcription  (cytosol)
   Genes: 1122150_._3_._peg_._1539 and 1122150_._3_._peg_._1580 and 1122150_._3_._peg_._2170 and 1122150_._3_._peg_._2171 and 1122150_._3_._peg_._2203 and 1122150_._3_._peg_._2279 and 1122150_._3_._peg_._2280 and 1122150_._3_._peg_._2301 and 1122150_._3_._peg_._255

197. 3-Phospho-D-erythronate hydro-lyase (rxn02936_c), EC 4.2.1.11
   3-Phospho-D-erythronate <=> H2O + Phosphoenol-4-deoxy-3-tetrulosonate  (cytosol)
   Genes: 1122150_._3_._peg_._1838

198. N-Methylhexanamide amidohydrolase (rxn02584_c), EC 3.5.1.39
   H2O + N-Methylhexanamide <=> Methanamine + Hexanoate  (cytosol)
   Genes: 1122150_._3_._peg_._2020

199. isotetradecanoyl-lipoteichoic acid synthesis (n=24), unlinked, D-alanine substituted (rxn10321_c)
   24 ATP + 24 D-Alanine + Isotetradecanoyllipoteichoic acid (n=24), linked, unsubstituted => 24 PPi + 24 AMP + 48 H+ + Isotetradecanoyllipoteichoic acid (n=24), linked, D-alanine substituted  (cytosol)
   Genes: 1122150_._3_._peg_._1252

200. aminopeptidase (rxn12643_c), EC 3.4.13.18
   H2O + Ala-Leu => L-Alanine + L-Leucine  (cytosol)
   Genes: (1122150_._3_._peg_._1904 or 1122150_._3_._peg_._2144) or 1122150_._3_._peg_._1511

201. Secondary_alcohol:NAD+ oxidoreductase (rxn05872_c), EC 1.1.1.1
   NAD + Secondary alcohol <=> NADH + H+ + Ketone  (cytosol)
   Genes: 1122150_._3_._peg_._1058 or 1122150_._3_._peg_._1799 or 1122150_._3_._peg_._663 or 1122150_._3_._peg_._710

202. FACOAL170(anteiso) (rxn05251_c), EC 6.2.1.3
   ATP + CoA + fa12 => PPi + AMP + fa12coa  (cytosol)
   Genes: 1122150_._3_._peg_._677

203. Protein biosynthesis (rxn13782_c)
   => Protein biosynthesis  (cytosol)
   Genes: (1122150_._3_._peg_._1223 or 1122150_._3_._peg_._2191) and (1122150_._3_._peg_._1226 or 1122150_._3_._peg_._227 or 1122150_._3_._peg_._453) and (1122150_._3_._peg_._2225 or 1122150_._3_._peg_._671) and (1122150_._3_._peg_._2510 or 1122150_._3_._peg_._943) and 1122150_._3_._peg_._1096 and 1122150_._3_._peg_._1126 and 1122150_._3_._peg_._1149 and 1122150_._3_._peg_._1154 and 1122150_._3_._peg_._1365 and 1122150_._3_._peg_._1366 and 1122150_._3_._peg_._138 and 1122150_._3_._peg_._1381 and 1122150_._3_._peg_._1382 and 1122150_._3_._peg_._1508 and 1122150_._3_._peg_._1510 and 1122150_._3_._peg_._1529 and 1122150_._3_._peg_._1561 and 1122150_._3_._peg_._1562 and 1122150_._3_._peg_._1570 and 1122150_._3_._peg_._1577 and 1122150_._3_._peg_._1578 and 1122150_._3_._peg_._170 and 1122150_._3_._peg_._196 and 1122150_._3_._peg_._198 and 1122150_._3_._peg_._199 and 1122150_._3_._peg_._1992 and 1122150_._3_._peg_._208 and 1122150_._3_._peg_._2173 and 1122150_._3_._peg_._2174 and 1122150_._3_._peg_._2177 and 1122150_._3_._peg_._2178 and 1122150_._3_._peg_._2179 and 1122150_._3_._peg_._2180 and 1122150_._3_._peg_._2181 and 1122150_._3_._peg_._2182 and 1122150_._3_._peg_._2183 and 1122150_._3_._peg_._2184 and 1122150_._3_._peg_._2185 and 1122150_._3_._peg_._2186 and 1122150_._3_._peg_._2187 and 1122150_._3_._peg_._2188 and 1122150_._3_._peg_._2189 and 1122150_._3_._peg_._2190 and 1122150_._3_._peg_._2192 and 1122150_._3_._peg_._2193 and 1122150_._3_._peg_._2194 and 1122150_._3_._peg_._2195 and 1122150_._3_._peg_._2196 and 1122150_._3_._peg_._2197 and 1122150_._3_._peg_._2201 and 1122150_._3_._peg_._2202 and 1122150_._3_._peg_._2204 and 1122150_._3_._peg_._2209 and 1122150_._3_._peg_._2210 and 1122150_._3_._peg_._2224 and 1122150_._3_._peg_._2226 and 1122150_._3_._peg_._2289 and 1122150_._3_._peg_._2291 and 1122150_._3_._peg_._2293 and 1122150_._3_._peg_._2300 and 1122150_._3_._peg_._242 and 1122150_._3_._peg_._249 and 1122150_._3_._peg_._260 and 1122150_._3_._peg_._263 and 1122150_._3_._peg_._285 and 1122150_._3_._peg_._291 and 1122150_._3_._peg_._448 and 1122150_._3_._peg_._449 and 1122150_._3_._peg_._457 and 1122150_._3_._peg_._458 and 1122150_._3_._peg_._842 and 1122150_._3_._peg_._957 and 1122150_._3_._peg_._962 and 1122150_._3_._peg_._994

204. isohexadecanoyl-Diacylglycerol kinase (rxn10258_c), EC 2.7.1.107
   ATP + 1,2-Diisohexadecanoyl-sn-glycerol <=> ADP + 1,2-diisohexadecanoyl-sn-glycerol 3-phosphate  (cytosol)
   Genes: 1122150_._3_._peg_._1574

205. isohexadecanoyl-phosphatidate cytidylyltransferase (rxn10225_c), EC 2.7.7.41
   CTP + 1,2-diisohexadecanoyl-sn-glycerol 3-phosphate <=> PPi + H+ + CDP-1,2-diisohexadecanoylglycerol  (cytosol)
   Genes: 1122150_._3_._peg_._1534

206. palmitoyl-lipoteichoic acid synthesis (n=24), unlinked, D-alanine substituted (rxn10316_c)
   24 ATP + 24 D-Alanine + Palmitoyllipoteichoic acid (n=24), linked, unsubstituted => 24 PPi + 24 AMP + 48 H+ + Palmitoyllipoteichoic acid (n=24), linked, D-alanine substituted  (cytosol)
   Genes: 1122150_._3_._peg_._1252

207. isohexadecanoyl-lipoteichoic acid synthesis (n=24), unlinked, D-alanine substituted (rxn10324_c)
   24 ATP + 24 D-Alanine + Isohexadecanoyllipoteichoic acid (n=24), linked, unsubstituted => 24 PPi + 24 AMP + 48 H+ + Isohexadecanoyllipoteichoic acid (n=24), linked, D-alanine substituted  (cytosol)
   Genes: 1122150_._3_._peg_._1252

208. fatty-acid--CoA ligase (hexadecenoate), peroxisomal (rxn09450_c)
   ATP + CoA + hexadecenoate => PPi + AMP + Hexadecenoyl-CoA  (cytosol)
   Genes: 1122150_._3_._peg_._677

209. Maltodextrin glucosidase (dextrin) (rxn09989_c)
   5 H2O + Dextrin => 6 D-Glucose  (cytosol)
   Genes: 1122150_._3_._peg_._1233 or 1122150_._3_._peg_._519

210. UDPglucosamine 4-epimerase (rxn02737_c), EC 5.1.3.16
   UDP-glucosamine <=> UDP-galactosamine  (cytosol)
   Genes: 1122150_._3_._peg_._763

211. Arbutin 6-phosphate glucohydrolase (rxn08025_c), EC 3.2.1.86
   H2O + Arbutin-6P <=> D-glucose-6-phosphate + Quinol  (cytosol)
   Genes: 1122150_._3_._peg_._1273 or 1122150_._3_._peg_._1277 or 1122150_._3_._peg_._1701 or 1122150_._3_._peg_._2474 or 1122150_._3_._peg_._424 or 1122150_._3_._peg_._589 or 1122150_._3_._peg_._609 or 1122150_._3_._peg_._715

212. 6-phospho-beta-glucosidase (rxn09992_c)
   H2O + Salicin-6P => D-glucose-6-phosphate + Saligenin  (cytosol)
   Genes: 1122150_._3_._peg_._1273 or 1122150_._3_._peg_._1277 or 1122150_._3_._peg_._1701 or 1122150_._3_._peg_._2474 or 1122150_._3_._peg_._424 or 1122150_._3_._peg_._589 or 1122150_._3_._peg_._609 or 1122150_._3_._peg_._715

213. ATP:erythritol 4-phosphotransferase (rxn01754_c), EC 2.7.1.27
   ATP + Phycite <=> ADP + D-Erythritol 4-phosphate  (cytosol)
   Genes: 1122150_._3_._peg_._2375

214. 3-Oxooctodecanoyl-ACP:malonyl-[acyl-carrier-protein] C-acyltransferase (decarboxylating) (rxn05460_c), EC 2.3.1.0
   hexadecanoyl-acp + Malonyl-acyl-carrierprotein- => CO2 + ACP + 3-Oxooctodecanoyl-ACP  (cytosol)
   Genes: (1122150_._3_._peg_._2007 or 1122150_._3_._peg_._469) and 1122150_._3_._peg_._2003

215. rxn04132 (rxn04132_c)
   H2O + 5-Hydroxyisourate => CO2 + H+ + (R)-Allantoin  (cytosol)

216. L-Lactate dehydrogenase (menaquinone) (rxn08793_c), EC 1.1.2.3
   L-Lactate + Menaquinone 8 => Pyruvate + Menaquinol 8  (cytosol)
   Genes: 1122150_._3_._peg_._1142 or 1122150_._3_._peg_._1272 or 1122150_._3_._peg_._1776

217. ATP:viomycin O-phosphotransferase (rxn02576_c), EC 2.7.1.103
   ATP + Viomycin <=> ADP + H+ + O-Phosphoviomycin  (cytosol)
   Genes: 1122150_._3_._peg_._1574

218. anteisopentadecanoyl-Diacylglycerol kinase (rxn10257_c), EC 2.7.1.107
   ATP + 1,2-Dianteisopentadecanoyl-sn-glycerol <=> ADP + 1,2-dianteisopentadecanoyl-sn-glycerol 3-phosphate  (cytosol)
   Genes: 1122150_._3_._peg_._1574

219. anteisopentadecanoyl-phosphatidate cytidylyltransferase (rxn10224_c), EC 2.7.7.41
   CTP + 1,2-dianteisopentadecanoyl-sn-glycerol 3-phosphate <=> PPi + H+ + CDP-1,2-dianteisopentadecanoylglycerol  (cytosol)
   Genes: 1122150_._3_._peg_._1534

220. anteisopentadecanoyl-lipoteichoic acid synthesis (n=24), unlinked, D-alanine substituted (rxn10323_c)
   24 ATP + 24 D-Alanine + Anteisopentadecanoyllipoteichoic acid (n=24), linked, unsubstituted => 24 PPi + 24 AMP + 47 H+ + Anteisopentadecanoyllipoteichoic acid (n=24), linked, D-alanine substituted  (cytosol)
   Genes: 1122150_._3_._peg_._1252

221. Se-Adenosylselenohomocysteine hydrolase (rxn03378_c), EC 3.3.1.1
   H2O + Se-Adenosylselenohomocysteine <=> Adenosine + Selenohomocysteine  (cytosol)
   Genes: 1122150_._3_._peg_._605

222. L-Serine hydro-lyase (adding homocysteine) (rxn03380_c), EC 4.2.1.22
   L-Serine + Selenohomocysteine <=> H2O + Selenocystathionine  (cytosol)
   Genes: 1122150_._3_._peg_._1581

223. ATP:protein-L-histidine N(pi)-phosphotransferase (rxn06197_c), EC 2.7.13.1
   ATP + Protein histidine <=> ADP + H+ + Protein N-pros-phosphohistidine  (cytosol)
   Genes: 1122150_._3_._peg_._1059 or 1122150_._3_._peg_._1317 or 1122150_._3_._peg_._152 or 1122150_._3_._peg_._839

224. FACOAL140(ISO) (rxn05247_c), EC 6.2.1.3
   ATP + CoA + fa1 => PPi + AMP + fa1coa  (cytosol)
   Genes: 1122150_._3_._peg_._677

225. rxn06750 (rxn06750_c), EC 2.4.99.8
   CMP-N-acetylneuraminate + GM2 <=> CMP + H+ + GD2  (cytosol)
   Genes: 1122150_._3_._peg_._1518

226. 4-methyl-trans-pent-2-enoyl-ACP:NAD+ oxidoreductase (A-specific) (rxn05445_c), EC 1.3.1.0
   NADH + H+ + 4-methyl-trans-pent-2-enoyl-ACP => NAD + 4-methyl-pentanoyl-ACP  (cytosol)
   Genes: 1122150_._3_._peg_._1997

227. 4-methyl-pentanoyl-ACP:malonyl-[acyl-carrier-protein] C-acyltransferase (decarboxylating) (rxn05413_c), EC 2.3.1.0
   Malonyl-acyl-carrierprotein- + 4-methyl-pentanoyl-ACP => CO2 + ACP + 6-methyl-3-oxo-heptanoyl-ACP  (cytosol)
   Genes: (1122150_._3_._peg_._2007 or 1122150_._3_._peg_._469) and 1122150_._3_._peg_._2003

228. 12-methyl-trans-tridec-2-enoyl-ACP:NAD+ oxidoreductase (A-specific) (rxn05449_c), EC 1.3.1.0
   NADH + H+ + 12-methyl-trans-tridec-2-enoyl-ACP => NAD + 12-methyl-tridecanoyl-ACP  (cytosol)
   Genes: 1122150_._3_._peg_._1997

229. 12-methyl-tridecanoyl-ACP:malonyl-[acyl-carrier-protein] C-acyltransferase (decarboxylating) (rxn05429_c), EC 2.3.1.0
   Malonyl-acyl-carrierprotein- + 12-methyl-tridecanoyl-ACP => CO2 + ACP + 14-methyl-3-oxo-pentadecanoyl-ACP  (cytosol)
   Genes: (1122150_._3_._peg_._2007 or 1122150_._3_._peg_._469) and 1122150_._3_._peg_._2003

230. [Protein]-L-serine epimerase (rxn06870_c), EC 5.1.1.16
   Protein serine <=> [Protein]-D-serine  (cytosol)
   Genes: 1122150_._3_._peg_._1035

231. ADP:D-ribose-5-phosphate adenylyltransferase (rxn00773_c), EC 2.7.7.35
   ADP + ribose-5-phosphate <=> Phosphate + ADPribose  (cytosol)
   Genes: 1122150_._3_._peg_._2152 or 1122150_._3_._peg_._356

232. FACOAL170(ISO) (rxn05252_c), EC 6.2.1.3
   ATP + CoA + fa11 => PPi + AMP + fa11coa  (cytosol)
   Genes: 1122150_._3_._peg_._677

233. CMP-N-acetylneuraminate:alpha-N-acetylneuraminyl-2,3-beta-D-galactoside alpha-2,8-N-acetylneuraminyltransferase (rxn06728_c), EC 2.4.99.8
   CMP-N-acetylneuraminate + alpha-N-Acetylneuraminyl-2,3-beta-D-galactosyl-R <=> CMP + H+ + alpha-N-Acetylneuraminyl-2,8-alpha-N-acetylneuraminyl-2,3-beta-D- galactosyl-R  (cytosol)
   Genes: 1122150_._3_._peg_._1518

234. S-Methyl-3-phospho-1-thio-D-glycerate phosphohydrolase (rxn03002_c), EC 3.1.3.14
   H2O + S-Methyl-3-phospho-1-thio-D-glycerate <=> Phosphate + H+ + S-Methyl-1-thio-D-glycerate  (cytosol)
   Genes: 1122150_._3_._peg_._851

235. Lysolecithin 2,3-acylmutase (rxn02391_c), EC 5.4.1.1
   3-Lysolecithin <=> 2-Lysolecithin  (cytosol)
   Genes: 1122150_._3_._peg_._122 or 1122150_._3_._peg_._2085

236. FACOAL150(ISO) (rxn05249_c), EC 6.2.1.3
   ATP + CoA + fa3 => PPi + AMP + fa3coa  (cytosol)
   Genes: 1122150_._3_._peg_._677

237. 3-Hydroxy-2-methylpropanoate:NAD+ oxidoreductase (rxn01480_c), EC 1.1.1.31
   NAD + 3-Hydroxyisobutyrate <=> NADH + H+ + 3-Oxo-2-methylpropanoate  (cytosol)
   Genes: 1122150_._3_._peg_._591 or 1122150_._3_._peg_._592

238. Dihydrolipoamide:NAD+ oxidoreductase (rxn01241_c), EC 1.8.1.4
   NAD + Dihydrolipoamide <=> NADH + H+ + Lipoamide  (cytosol)
   Genes: 1122150_._3_._peg_._2244

239. 2-oxoglutarate:[dihydrolipoyllysine-residue succinyltransferase]-lipoyllysine 2-oxidoreductase (decarboxylating, acceptor-succinylating) (rxn01243_c), EC 1.2.4.2
   2-Oxoglutarate + H+ + Lipoamide <=> CO2 + S-Succinyldihydrolipoamide  (cytosol)
   Genes: 1122150_._3_._peg_._2414

240. diacylglycerol kinase (n-C12:0) (rxn08294_c), EC 2.7.1.107
   ATP + 1,2-Diacyl-sn-glycerol didodecanoyl <=> ADP + 1,2-didodecanoyl-sn-glycerol 3-phosphate  (cytosol)
   Genes: 1122150_._3_._peg_._1574

241. CDP-diacylglycerol synthetase (n-C12:0) (rxn08306_c), EC 2.7.7.41
   CTP + 1,2-didodecanoyl-sn-glycerol 3-phosphate <=> PPi + H+ + CDP-1,2-didodecanoylglycerol  (cytosol)
   Genes: 1122150_._3_._peg_._1534

242. 6-phospho-beta-D-glucosyl-(1->4)-D-glucose 6-phosphoglucohydrolase (rxn00608_c), EC 3.2.1.86
   H2O + cellobiose 6-phoshate => D-Glucose + D-glucose-6-phosphate  (cytosol)
   Genes: (1122150_._3_._peg_._1273 or 1122150_._3_._peg_._1277 or 1122150_._3_._peg_._1701 or 1122150_._3_._peg_._2474 or 1122150_._3_._peg_._424 or 1122150_._3_._peg_._589 or 1122150_._3_._peg_._609 or 1122150_._3_._peg_._715) or (1122150_._3_._peg_._1273 or 1122150_._3_._peg_._1277 or 1122150_._3_._peg_._1701 or 1122150_._3_._peg_._2474 or 1122150_._3_._peg_._424 or 1122150_._3_._peg_._589 or 1122150_._3_._peg_._609 or 1122150_._3_._peg_._715)

243. 8-methyl-trans-non-2-enoyl-ACP:NAD+ oxidoreductase (A-specific) (rxn05447_c), EC 1.3.1.0
   NADH + H+ + 8-methyl-trans-non-2-enoyl-ACP => NAD + 8-methyl-nonanoyl-ACP  (cytosol)
   Genes: 1122150_._3_._peg_._1997

244. 8-methyl-nonanoyl-ACP:malonyl-[acyl-carrier-protein] C-acyltransferase (decarboxylating) (rxn05421_c), EC 2.3.1.0
   Malonyl-acyl-carrierprotein- + 8-methyl-nonanoyl-ACP => CO2 + ACP + 10-methyl-3-oxo-undecanoyl-ACP  (cytosol)
   Genes: (1122150_._3_._peg_._2007 or 1122150_._3_._peg_._469) and 1122150_._3_._peg_._2003

245. Undecaprenyl-diphospho-N-acetylmuramoyl-(N-acetylglucosamine)- (rxn03409_c), EC 6.3.1.2
   ATP + NH3 + Undecaprenyl-diphospho-N-acetylmuramoyl--N-acetylglucosamine-L-ala-D-glu-meso-2-6-diaminopimeloyl-D-ala-D-ala => ADP + Phosphate + H+ + Undecaprenyl-diphospho-N-acetylmuramoyl-(N-acetylglucosamine)-L-alanyl-D-glutaminyl-meso-2,6-diaminopimeloyl-D-alanyl-D-alanine  (cytosol)
   Genes: 1122150_._3_._peg_._236

246. adenylate kinase (Inorganic triphosphate) (rxn10052_c)
   AMP + Triphosphate <=> ADP + PPi  (cytosol)
   Genes: 1122150_._3_._peg_._2199

247. rxn04133 (rxn04133_c)
   H2O + 5-Hydroxyisourate => CO2 + H+ + Allantoin  (cytosol)

248. hydrogen peroxide reductase (thioredoxin) (rxn09296_c), EC 1.11.1.-
   H2O2 + trdrd => 2 H2O + trdox  (cytosol)
   Genes: Thioredoxin or Thioredoxin

249. trans-Octodec-2-enoyl-ACP:NAD+ oxidoreductase (A-specific) (rxn05464_c), EC 1.3.1.0
   NADH + H+ + trans-Octodec-2-enoyl-ACP => NAD + Octodecanoyl-ACP  (cytosol)
   Genes: 1122150_._3_._peg_._1997

250. isotetradecanoyl-Diacylglycerol kinase (rxn10255_c), EC 2.7.1.107
   ATP + 1,2-Diisotetradecanoyl-sn-glycerol <=> ADP + 1,2-diisotetradecanoyl-sn-glycerol 3-phosphate  (cytosol)
   Genes: 1122150_._3_._peg_._1574

251. isotetradecanoyl-phosphatidate cytidylyltransferase (rxn10222_c), EC 2.7.7.41
   CTP + 1,2-diisotetradecanoyl-sn-glycerol 3-phosphate <=> PPi + H+ + CDP-1,2-diisotetradecanoylglycerol  (cytosol)
   Genes: 1122150_._3_._peg_._1534

252. fatty-acid--CoA ligase (octadecenoate) (rxn09448_c)
   ATP + CoA + octadecenoate => PPi + AMP + Octadecenoyl-CoA  (cytosol)
   Genes: 1122150_._3_._peg_._677

253. diacylglycerol kinase (n-C14:0) (rxn08295_c), EC 2.7.1.107
   ATP + 1,2-Diacyl-sn-glycerol ditetradecanoyl <=> ADP + 1,2-ditetradecanoyl-sn-glycerol 3-phosphate  (cytosol)
   Genes: 1122150_._3_._peg_._1574

254. CDP-diacylglycerol synthetase (n-C14:0) (rxn08307_c), EC 2.7.7.41
   CTP + 1,2-ditetradecanoyl-sn-glycerol 3-phosphate <=> PPi + H+ + CDP-1,2-ditetradecanoylglycerol  (cytosol)
   Genes: 1122150_._3_._peg_._1534

255. 2-dehydropantoate formaldehyde-lyase (3-methyl-2-oxobutanoate-forming) (rxn00905_c), EC 2.1.2.11, 4.1.2.12
   2-Dehydropantoate <=> Formaldehyde + 3-Methyl-2-oxobutanoate  (cytosol)
   Genes: 1122150_._3_._peg_._164

256. formaldehyde:NAD+ oxidoreductase (mycothiol-formylating) (rxn03618_c), EC 1.2.1.-, 1.2.1.66
   NAD + Formaldehyde + Mycothiol <=> NADH + H+ + S-Formylmycothiol  (cytosol)
   Genes: 1122150_._3_._peg_._1910

257. diacylglycerol kinase (n-C16:1) (rxn08298_c), EC 2.7.1.107
   ATP + 1,2-Diacyl-sn-glycerol dihexadec-9-enoyl <=> ADP + 1,2-dihexadec-9-enoyl-sn-glycerol 3-phosphate  (cytosol)
   Genes: 1122150_._3_._peg_._1574

258. CDP-diacylglycerol synthetase (n-C16:1) (rxn08310_c), EC 2.7.7.41
   CTP + 1,2-dihexadec-9-enoyl-sn-glycerol 3-phosphate <=> PPi + H+ + CDP-1,2-dihexadec-9-enoylglycerol  (cytosol)
   Genes: 1122150_._3_._peg_._1534

259. trans-hexaprenyltranstransferase (rxn03891_c), EC 2.5.1.-, 2.5.1.30
   Isopentenyldiphosphate + all-trans-Hexaprenyl diphosphate => PPi + H+ + all-trans-Heptaprenyl diphosphate  (cytosol)

260. rxn12008 (rxn12008_c), EC 2.5.1.-
   Isopentenyldiphosphate + all-trans-Heptaprenyl diphosphate => PPi + H+ + Farnesylfarnesylgeraniol  (cytosol)

261. Lysophospholipase L2 (2-acylglycerophosphoethanolamine, n-C18:0) (rxn08843_c), EC 3.1.1.5
   H+ + Glycerophosphoethanolamine + ocdca => H2O + 2-Acyl-sn-glycero-3-phosphoethanolamine (n-C18:0)  (cytosol)

262. Phospholipase A1 (phosphatidylethanolamine, n-C18:0) (periplasm) (rxn09135_c), EC 3.1.1.32
   H+ + ocdca + 2-Acyl-sn-glycero-3-phosphoethanolamine (n-C18:0) => H2O + phosphatidylethanolamine dioctadecanoyl  (cytosol)

263. anteisoheptadecanoyl-UDP-glucosyltransferase (monoglucosyl) (rxn10284_c)
   UDP-glucose + 1,2-Dianteisoheptadecanoyl-sn-glycerol => UDP + Monoglucosyl-1,2 dianteisoheptadecanoylglycerol  (cytosol)

264. anteisoheptadecanoyl-UDP-glucosyltransferase (diglucosyl) (rxn10275_c)
   UDP-glucose + Monoglucosyl-1,2 dianteisoheptadecanoylglycerol => UDP + Diglucosyl-1,2 dianteisoheptadecanoylglycerol  (cytosol)

265. anteisoheptadecanoyl-lipoteichoic acid synthesis (n=24), linked, unsubstituted (rxn10293_c), EC 2.7.8.12
   24 CDPglycerol + Diglucosyl-1,2 dianteisoheptadecanoylglycerol => 24 CMP + 24 H+ + Anteisoheptadecanoyllipoteichoic acid (n=24), linked, unsubstituted  (cytosol)

266. anteisoheptadecanoyl-lipoteichoic acid synthesis (n=24), unlinked, D-alanine substituted (rxn10320_c)
   24 ATP + 24 D-Alanine + Anteisoheptadecanoyllipoteichoic acid (n=24), linked, unsubstituted => 24 PPi + 24 AMP + 48 H+ + Anteisoheptadecanoyllipoteichoic acid (n=24), linked, D-alanine substituted  (cytosol)
   Genes: 1122150_._3_._peg_._1252

267. anteisoheptadecanoyl-lipoteichoic acid synthesis (n=24), linked, glucose substituted (rxn10302_c), EC 2.4.1.52
   24 UDP-glucose + Anteisoheptadecanoyllipoteichoic acid (n=24), linked, unsubstituted => 24 UDP + Anteisoheptadecanoyllipoteichoic acid (n=24), linked, glucose substituted  (cytosol)

268. anteisoheptadecanoyl-lipoteichoic acid synthesis (n=24), linked, N-acetylglucosamine substituted (rxn10311_c), EC 2.7.8.-
   24 UDP-N-acetylglucosamine + Anteisoheptadecanoyllipoteichoic acid (n=24), linked, unsubstituted => 24 UDP + Anteisoheptadecanoyllipoteichoic acid (n=24), linked, N-acetyl-D-glucosamine  (cytosol)

269. 2-octaprenyl-6-methoxyphenol hydroxylase (rxn12224_c)
   O2 + 2-Octaprenyl-6-methoxyphenol => H2O + 2-Octaprenyl-6-methoxy-1,4-benzoquinone  (cytosol)

270. (S)-2-methylbutanoyl-CoA:oxygen 2,3-oxidoreductase (rxn02268_c), EC 1.3.99.2
   2 H2O + 2 Tiglyl-CoA => O2 + 2 2-Methylbutyryl-CoA  (cytosol)

271. TECA4S (rxn10197_c)
   H2O + 30 UDP-glucose + 30 UDP-N-acetyl-D-galactosamine => 30 UDP + 30 H+ + 30 UMP + tcam  (cytosol)

272. 2-octaprenylphenol hydroxylase (rxn12225_c)
   O2 + 2 2-Octaprenylphenol => 2 2-Octaprenyl-6-hydroxyphenol  (cytosol)

273. Adenosine 3',5'-bisphosphate 3'-phosphohydrolase (rxn00137_c), EC 3.1.3.7
   H2O + Adenosine 3-5-bisphosphate => Phosphate + AMP  (cytosol)

274. CDP-glycerol:poly(glycerophosphate) glycerophosphotransferase (rxn10192_c), EC 2.7.8.12
   45 CDPglycerol + N-Acetyl-beta-D-mannosaminyl-1,4-N-acetyl-D- glucosaminyldiphosphoundecaprenol => 45 CMP + 45 H+ + Prenol-45n teichoic acid  (cytosol)

275. D-alanine-poly(phosphoribitol) ligase (rxn10191_c), EC 6.1.1.13
   45 ATP + 45 D-Alanine + Prenol-45n teichoic acid => 45 PPi + 45 AMP + 90 H+ + Prenol-45n teichoic acid-alanine substituted  (cytosol)
   Genes: 1122150_._3_._peg_._1252 and 1122150_._3_._peg_._1254 and 1122150_._3_._peg_._1255

276. Poly(glycerol-phosphate) alpha-glucosyltransferase (rxn10193_c), EC 2.4.1.52
   45 UDP-glucose + Prenol-45n teichoic acid => 45 UDP + Prenol-45n teichoic acid-glucose substituted  (cytosol)

277. stearoyl-UDP-glucosyltransferase (monoglucosyl) (rxn10282_c)
   UDP-glucose + 1,2-Diacyl-sn-glycerol dioctadecanoyl => UDP + Monoglucosyl-1,2 distearoylglycerol  (cytosol)

278. stearoyl-UDP-glucosyltransferase (diglucosyl) (rxn10273_c)
   UDP-glucose + Monoglucosyl-1,2 distearoylglycerol => UDP + Diglucosyl-1,2 distearoylglycerol  (cytosol)

279. stearoyl-lipoteichoic acid synthesis (n=24), linked, unsubstituted (rxn10291_c), EC 2.7.8.12
   24 CDPglycerol + Diglucosyl-1,2 distearoylglycerol => 24 CMP + 24 H+ + Stearoyllipoteichoic acid (n=24), linked, unsubstituted  (cytosol)

280. stearoyl-lipoteichoic acid synthesis (n=24), unlinked, D-alanine substituted (rxn10318_c)
   24 ATP + 24 D-Alanine + Stearoyllipoteichoic acid (n=24), linked, unsubstituted => 24 PPi + 24 AMP + 48 H+ + Stearoyllipoteichoic acid (n=24), linked, D-alanine substituted  (cytosol)
   Genes: 1122150_._3_._peg_._1252

281. stearoyl-lipoteichoic acid synthesis (n=24), linked, glucose substituted (rxn10300_c), EC 2.4.1.52
   24 UDP-glucose + Stearoyllipoteichoic acid (n=24), linked, unsubstituted => 24 UDP + Stearoyllipoteichoic acid (n=24), linked, glucose substituted  (cytosol)

282. stearoyl-lipoteichoic acid synthesis (n=24), linked, N-acetylglucosamine substituted (rxn10309_c), EC 2.7.8.-
   24 UDP-N-acetylglucosamine + Stearoyllipoteichoic acid (n=24), linked, unsubstituted => 24 UDP + Stearoyllipoteichoic acid (n=24), linked, N-acetyl-D-glucosamine  (cytosol)

283. isoheptadecanoyl-UDP-glucosyltransferase (monoglucosyl) (rxn10283_c)
   UDP-glucose + 1,2-Diisoheptadecanoyl-sn-glycerol => UDP + Monoglucosyl-1,2 diisoheptadecanoylglycerol  (cytosol)

284. isoheptadecanoyl-UDP-glucosyltransferase (diglucosyl) (rxn10274_c)
   UDP-glucose + Monoglucosyl-1,2 diisoheptadecanoylglycerol => UDP + Diglucosyl-1,2 diisoheptadecanoylglycerol  (cytosol)

285. isoheptadecanoyl-lipoteichoic acid synthesis (n=24), linked, unsubstituted (rxn10292_c), EC 2.7.8.12
   24 CDPglycerol + Diglucosyl-1,2 diisoheptadecanoylglycerol => 24 CMP + 24 H+ + Isoheptadecanoyllipoteichoic acid (n=24), linked, unsubstituted  (cytosol)

286. isoheptadecanoyl-lipoteichoic acid synthesis (n=24), unlinked, D-alanine substituted (rxn10319_c)
   24 ATP + 24 D-Alanine + Isoheptadecanoyllipoteichoic acid (n=24), linked, unsubstituted => 24 PPi + 24 AMP + 48 H+ + Isoheptadecanoyllipoteichoic acid (n=24), linked, D-alanine substituted  (cytosol)
   Genes: 1122150_._3_._peg_._1252

287. isoheptadecanoyl-lipoteichoic acid synthesis (n=24), linked, N-acetylglucosamine substituted (rxn10310_c), EC 2.7.8.-
   24 UDP-N-acetylglucosamine + Isoheptadecanoyllipoteichoic acid (n=24), linked, unsubstituted => 24 UDP + Isoheptadecanoyllipoteichoic acid (n=24), linked, N-acetyl-D-glucosamine  (cytosol)

288. isoheptadecanoyl-lipoteichoic acid synthesis (n=24), linked, glucose substituted (rxn10301_c), EC 2.4.1.52
   24 UDP-glucose + Isoheptadecanoyllipoteichoic acid (n=24), linked, unsubstituted => 24 UDP + Isoheptadecanoyllipoteichoic acid (n=24), linked, glucose substituted  (cytosol)

289. Lysophospholipase L1 (2-acylglycerophosphoglycerol, n-C18:0) (periplasm) (rxn08815_c), EC 3.1.1.5
   H+ + ocdca + Glycerophosphoglycerol => H2O + 1-Acyl-sn-glycero-3-phosphoglycerol octadecanoyl  (cytosol)

290. Phospholipase A2 (phosphatidylglycerol, n-C18:0) (periplasm) (rxn09163_c), EC 3.1.1.4
   H+ + ocdca + 1-Acyl-sn-glycero-3-phosphoglycerol octadecanoyl => H2O + Phosphatidylglycerol dioctadecanoyl  (cytosol)

291. stearoyl-cardiolipin synthase (rxn10336_c)
   2 Phosphatidylglycerol dioctadecanoyl => Glycerol + Stearoylcardiolipin (B. subtilis)  (cytosol)

292. biotin-carboxyl-carrier-protein:carbon-dioxide ligase (ADP-forming) (rxn06672_c), EC 6.3.4.14
   ATP + H2CO3 + Holo-[carboxylase] <=> ADP + Phosphate + H+ + Carboxybiotin-carboxyl-carrier protein  (cytosol)
   Genes: (1122150_._3_._peg_._2000 or 1122150_._3_._peg_._860) and (1122150_._3_._peg_._2002 or 1122150_._3_._peg_._859) and 1122150_._3_._peg_._1114

293. Acetyl-CoA:carbon-dioxide ligase (ADP-forming) (rxn06673_c), EC 6.4.1.2
   Acetyl-CoA + Carboxybiotin-carboxyl-carrier protein => Malonyl-CoA + Holo-[carboxylase]  (cytosol)
   Genes: 1122150_._3_._peg_._1998 and 1122150_._3_._peg_._1999

294. glycogen synthase (ADPGlc) (rxn08615_c), EC 2.4.1.21
   ADPglucose + glycogen(n-1) <=> ADP + Glycogen  (cytosol)
   Genes: 1122150_._3_._peg_._2483

295. 1,4-alpha-glucan-branching enzyme (rxn05740_c)
   Phosphate + Glycogen <=> Glucose-1-phosphate + glycogen(n-1)  (cytosol)
   Genes: 1122150_._3_._peg_._2484 or 1122150_._3_._peg_._2485